modelSCE_Inulinase (edkerk/pcSecYeastSpecies): Reactions with no subsystem (part 115 of 128)
Organism: Saccharomyces cerevisiae S288C
21267 reactions and 874 genes.

- 1370 H2O + 685 ATP + 685 GTP + 20 Ala-tRNA(Ala) + 9 Arg-tRNA(Arg) + 33 Asn-tRNA(Asn) + 25 Asp-tRNA(Asp) + 22 Gln-tRNA(Gln) + 51 Glu-tRNA(Glu) + 15 Gly-tRNA(Gly) + His-tRNA(His) + 14 Ile-tRNA(Ile) + 19 Leu-tRNA(Leu) + 37 Lys-tRNA(Lys) + 8 Met-tRNA(Met) + 6 Phe-tRNA(Phe) + 8 Pro-tRNA(Pro) + 25 Ser-tRNA(Ser) + 30 Thr-tRNA(Thr) + 3 Trp-tRNA(Trp) + 16 Val-tRNA(Val) → 1370 H+ + 1370 phosphate + 685 ADP + 685 GDP + 20 tRNA(Ala) + 9 tRNA(Arg) + 33 tRNA(Asn) + 25 tRNA(Asp) + 22 tRNA(Gln) + 51 tRNA(Glu) + 15 tRNA(Gly) + tRNA(His) + 14 tRNA(Ile) + 19 tRNA(Leu) + 37 tRNA(Lys) + 8 tRNA(Met) + 6 tRNA(Phe) + 8 tRNA(Pro) + 25 tRNA(Ser) + 30 tRNA(Thr) + 3 tRNA(Trp) + 16 tRNA(Val) + YDL099W_peptide in the cytoplasm. r_YDL099W_peptide_translation, no gene assigned.
- 3346 H2O + 1673 ATP + 1673 GTP + 81 Ala-tRNA(Ala) + 51 Arg-tRNA(Arg) + 42 Asn-tRNA(Asn) + 69 Asp-tRNA(Asp) + 4 Cys-tRNA(Cys) + 20 Gln-tRNA(Gln) + 73 Glu-tRNA(Glu) + 59 Gly-tRNA(Gly) + 11 His-tRNA(His) + 51 Ile-tRNA(Ile) + 69 Leu-tRNA(Leu) + 49 Lys-tRNA(Lys) + 24 Met-tRNA(Met) + 28 Phe-tRNA(Phe) + 41 Pro-tRNA(Pro) + 40 Ser-tRNA(Ser) + 39 Thr-tRNA(Thr) + 3 Trp-tRNA(Trp) + 18 Tyr-tRNA(Tyr) + 64 Val-tRNA(Val) → 3346 H+ + 3346 phosphate + 1673 ADP + 1673 GDP + 81 tRNA(Ala) + 51 tRNA(Arg) + 42 tRNA(Asn) + 69 tRNA(Asp) + 4 tRNA(Cys) + 20 tRNA(Gln) + 73 tRNA(Glu) + 59 tRNA(Gly) + 11 tRNA(His) + 51 tRNA(Ile) + 69 tRNA(Leu) + 49 tRNA(Lys) + 24 tRNA(Met) + 28 tRNA(Phe) + 41 tRNA(Pro) + 40 tRNA(Ser) + 39 tRNA(Thr) + 3 tRNA(Trp) + 18 tRNA(Tyr) + 64 tRNA(Val) + YDL126C_peptide in the cytoplasm. r_YDL126C_peptide_translation, no gene assigned.
- 4810 H2O + 2405 ATP + 2405 GTP + 91 Ala-tRNA(Ala) + 55 Arg-tRNA(Arg) + 55 Asn-tRNA(Asn) + 75 Asp-tRNA(Asp) + 11 Cys-tRNA(Cys) + 52 Gln-tRNA(Gln) + 86 Glu-tRNA(Glu) + 62 Gly-tRNA(Gly) + 30 His-tRNA(His) + 82 Ile-tRNA(Ile) + 112 Leu-tRNA(Leu) + 79 Lys-tRNA(Lys) + 20 Met-tRNA(Met) + 52 Phe-tRNA(Phe) + 51 Pro-tRNA(Pro) + 81 Ser-tRNA(Ser) + 67 Thr-tRNA(Thr) + 19 Trp-tRNA(Trp) + 38 Tyr-tRNA(Tyr) + 84 Val-tRNA(Val) → 4810 H+ + 4810 phosphate + 2405 ADP + 2405 GDP + 91 tRNA(Ala) + 55 tRNA(Arg) + 55 tRNA(Asn) + 75 tRNA(Asp) + 11 tRNA(Cys) + 52 tRNA(Gln) + 86 tRNA(Glu) + 62 tRNA(Gly) + 30 tRNA(His) + 82 tRNA(Ile) + 112 tRNA(Leu) + 79 tRNA(Lys) + 20 tRNA(Met) + 52 tRNA(Phe) + 51 tRNA(Pro) + 81 tRNA(Ser) + 67 tRNA(Thr) + 19 tRNA(Trp) + 38 tRNA(Tyr) + 84 tRNA(Val) + YDL145C_peptide in the cytoplasm. r_YDL145C_peptide_translation, no gene assigned.
- 730 H2O + 365 ATP + 365 GTP + 11 Ala-tRNA(Ala) + 12 Arg-tRNA(Arg) + 12 Asn-tRNA(Asn) + 7 Asp-tRNA(Asp) + Cys-tRNA(Cys) + 5 Gln-tRNA(Gln) + 14 Glu-tRNA(Glu) + 15 Gly-tRNA(Gly) + 2 His-tRNA(His) + 11 Ile-tRNA(Ile) + 19 Leu-tRNA(Leu) + 9 Lys-tRNA(Lys) + 7 Met-tRNA(Met) + 8 Phe-tRNA(Phe) + 3 Pro-tRNA(Pro) + 12 Ser-tRNA(Ser) + 12 Thr-tRNA(Thr) + 5 Trp-tRNA(Trp) + 5 Tyr-tRNA(Tyr) + 12 Val-tRNA(Val) → 730 H+ + 730 phosphate + 365 ADP + 365 GDP + 11 tRNA(Ala) + 12 tRNA(Arg) + 12 tRNA(Asn) + 7 tRNA(Asp) + tRNA(Cys) + 5 tRNA(Gln) + 14 tRNA(Glu) + 15 tRNA(Gly) + 2 tRNA(His) + 11 tRNA(Ile) + 19 tRNA(Leu) + 9 tRNA(Lys) + 7 tRNA(Met) + 8 tRNA(Phe) + 3 tRNA(Pro) + 12 tRNA(Ser) + 12 tRNA(Thr) + 5 tRNA(Trp) + 5 tRNA(Tyr) + 12 tRNA(Val) + YDL192W_peptide in the cytoplasm. r_YDL192W_peptide_translation, no gene assigned.
- 5098 H2O + 2549 ATP + 2549 GTP + 107 Ala-tRNA(Ala) + 27 Arg-tRNA(Arg) + 100 Asn-tRNA(Asn) + 59 Asp-tRNA(Asp) + 7 Cys-tRNA(Cys) + 57 Gln-tRNA(Gln) + 75 Glu-tRNA(Glu) + 53 Gly-tRNA(Gly) + 22 His-tRNA(His) + 60 Ile-tRNA(Ile) + 110 Leu-tRNA(Leu) + 82 Lys-tRNA(Lys) + 21 Met-tRNA(Met) + 43 Phe-tRNA(Phe) + 111 Pro-tRNA(Pro) + 141 Ser-tRNA(Ser) + 94 Thr-tRNA(Thr) + 19 Trp-tRNA(Trp) + 25 Tyr-tRNA(Tyr) + 61 Val-tRNA(Val) → 5098 H+ + 5098 phosphate + 2549 ADP + 2549 GDP + 107 tRNA(Ala) + 27 tRNA(Arg) + 100 tRNA(Asn) + 59 tRNA(Asp) + 7 tRNA(Cys) + 57 tRNA(Gln) + 75 tRNA(Glu) + 53 tRNA(Gly) + 22 tRNA(His) + 60 tRNA(Ile) + 110 tRNA(Leu) + 82 tRNA(Lys) + 21 tRNA(Met) + 43 tRNA(Phe) + 111 tRNA(Pro) + 141 tRNA(Ser) + 94 tRNA(Thr) + 19 tRNA(Trp) + 25 tRNA(Tyr) + 61 tRNA(Val) + YDL195W_peptide in the cytoplasm. r_YDL195W_peptide_translation, no gene assigned.
- 2458 H2O + 1229 ATP + 1229 GTP + 62 Ala-tRNA(Ala) + 29 Arg-tRNA(Arg) + 22 Asn-tRNA(Asn) + 38 Asp-tRNA(Asp) + 3 Cys-tRNA(Cys) + 24 Gln-tRNA(Gln) + 50 Glu-tRNA(Glu) + 42 Gly-tRNA(Gly) + 5 His-tRNA(His) + 35 Ile-tRNA(Ile) + 51 Leu-tRNA(Leu) + 47 Lys-tRNA(Lys) + 11 Met-tRNA(Met) + 26 Phe-tRNA(Phe) + 20 Pro-tRNA(Pro) + 43 Ser-tRNA(Ser) + 45 Thr-tRNA(Thr) + Trp-tRNA(Trp) + 9 Tyr-tRNA(Tyr) + 51 Val-tRNA(Val) → 2458 H+ + 2458 phosphate + 1229 ADP + 1229 GDP + 62 tRNA(Ala) + 29 tRNA(Arg) + 22 tRNA(Asn) + 38 tRNA(Asp) + 3 tRNA(Cys) + 24 tRNA(Gln) + 50 tRNA(Glu) + 42 tRNA(Gly) + 5 tRNA(His) + 35 tRNA(Ile) + 51 tRNA(Leu) + 47 tRNA(Lys) + 11 tRNA(Met) + 26 tRNA(Phe) + 20 tRNA(Pro) + 43 tRNA(Ser) + 45 tRNA(Thr) + tRNA(Trp) + 9 tRNA(Tyr) + 51 tRNA(Val) + YDL229W_peptide in the cytoplasm. r_YDL229W_peptide_translation, no gene assigned.
- 150 H2O + 75 ATP + 75 GTP + 2 Ala-tRNA(Ala) + 2 Asn-tRNA(Asn) + 2 Asp-tRNA(Asp) + Gln-tRNA(Gln) + Glu-tRNA(Glu) + Gly-tRNA(Gly) + His-tRNA(His) + 5 Ile-tRNA(Ile) + 3 Leu-tRNA(Leu) + Lys-tRNA(Lys) + 5 Met-tRNA(Met) + Phe-tRNA(Phe) + Pro-tRNA(Pro) + 4 Ser-tRNA(Ser) + 3 Thr-tRNA(Thr) + Tyr-tRNA(Tyr) + 3 Val-tRNA(Val) → 150 H+ + 150 phosphate + 75 ADP + 75 GDP + 2 tRNA(Ala) + 2 tRNA(Asn) + 2 tRNA(Asp) + tRNA(Gln) + tRNA(Glu) + tRNA(Gly) + tRNA(His) + 5 tRNA(Ile) + 3 tRNA(Leu) + tRNA(Lys) + 5 tRNA(Met) + tRNA(Phe) + tRNA(Pro) + 4 tRNA(Ser) + 3 tRNA(Thr) + tRNA(Tyr) + 3 tRNA(Val) + YDL232W_peptide in the cytoplasm. r_YDL232W_peptide_translation, no gene assigned.
- 2174 H2O + 1087 ATP + 1087 GTP + 26 Ala-tRNA(Ala) + 19 Arg-tRNA(Arg) + 46 Asn-tRNA(Asn) + 37 Asp-tRNA(Asp) + 9 Cys-tRNA(Cys) + 20 Gln-tRNA(Gln) + 50 Glu-tRNA(Glu) + 30 Gly-tRNA(Gly) + 8 His-tRNA(His) + 47 Ile-tRNA(Ile) + 48 Leu-tRNA(Leu) + 27 Lys-tRNA(Lys) + 14 Met-tRNA(Met) + 21 Phe-tRNA(Phe) + 15 Pro-tRNA(Pro) + 42 Ser-tRNA(Ser) + 31 Thr-tRNA(Thr) + 5 Trp-tRNA(Trp) + 19 Tyr-tRNA(Tyr) + 29 Val-tRNA(Val) → 2174 H+ + 2174 phosphate + 1087 ADP + 1087 GDP + 26 tRNA(Ala) + 19 tRNA(Arg) + 46 tRNA(Asn) + 37 tRNA(Asp) + 9 tRNA(Cys) + 20 tRNA(Gln) + 50 tRNA(Glu) + 30 tRNA(Gly) + 8 tRNA(His) + 47 tRNA(Ile) + 48 tRNA(Leu) + 27 tRNA(Lys) + 14 tRNA(Met) + 21 tRNA(Phe) + 15 tRNA(Pro) + 42 tRNA(Ser) + 31 tRNA(Thr) + 5 tRNA(Trp) + 19 tRNA(Tyr) + 29 tRNA(Val) + YDR057W_peptide in the cytoplasm. r_YDR057W_peptide_translation, no gene assigned.
- 326 H2O + 163 ATP + 163 GTP + 7 Ala-tRNA(Ala) + 3 Arg-tRNA(Arg) + 2 Asn-tRNA(Asn) + Asp-tRNA(Asp) + Cys-tRNA(Cys) + 3 Gln-tRNA(Gln) + 8 Glu-tRNA(Glu) + 6 Gly-tRNA(Gly) + His-tRNA(His) + 10 Ile-tRNA(Ile) + 4 Leu-tRNA(Leu) + 11 Lys-tRNA(Lys) + 2 Met-tRNA(Met) + 3 Phe-tRNA(Phe) + 3 Pro-tRNA(Pro) + 2 Ser-tRNA(Ser) + 2 Thr-tRNA(Thr) + 3 Tyr-tRNA(Tyr) + 9 Val-tRNA(Val) → 326 H+ + 326 phosphate + 163 ADP + 163 GDP + 7 tRNA(Ala) + 3 tRNA(Arg) + 2 tRNA(Asn) + tRNA(Asp) + tRNA(Cys) + 3 tRNA(Gln) + 8 tRNA(Glu) + 6 tRNA(Gly) + tRNA(His) + 10 tRNA(Ile) + 4 tRNA(Leu) + 11 tRNA(Lys) + 2 tRNA(Met) + 3 tRNA(Phe) + 3 tRNA(Pro) + 2 tRNA(Ser) + 2 tRNA(Thr) + 3 tRNA(Tyr) + 9 tRNA(Val) + YDR086C_peptide in the cytoplasm. r_YDR086C_peptide_translation, no gene assigned.
- 3890 H2O + 1945 ATP + 1945 GTP + 25 Ala-tRNA(Ala) + 33 Arg-tRNA(Arg) + 91 Asn-tRNA(Asn) + 51 Asp-tRNA(Asp) + 14 Cys-tRNA(Cys) + 57 Gln-tRNA(Gln) + 67 Glu-tRNA(Glu) + 32 Gly-tRNA(Gly) + 11 His-tRNA(His) + 93 Ile-tRNA(Ile) + 109 Leu-tRNA(Leu) + 72 Lys-tRNA(Lys) + 15 Met-tRNA(Met) + 52 Phe-tRNA(Phe) + 27 Pro-tRNA(Pro) + 95 Ser-tRNA(Ser) + 54 Thr-tRNA(Thr) + 10 Trp-tRNA(Trp) + 32 Tyr-tRNA(Tyr) + 32 Val-tRNA(Val) → 3890 H+ + 3890 phosphate + 1945 ADP + 1945 GDP + 25 tRNA(Ala) + 33 tRNA(Arg) + 91 tRNA(Asn) + 51 tRNA(Asp) + 14 tRNA(Cys) + 57 tRNA(Gln) + 67 tRNA(Glu) + 32 tRNA(Gly) + 11 tRNA(His) + 93 tRNA(Ile) + 109 tRNA(Leu) + 72 tRNA(Lys) + 15 tRNA(Met) + 52 tRNA(Phe) + 27 tRNA(Pro) + 95 tRNA(Ser) + 54 tRNA(Thr) + 10 tRNA(Trp) + 32 tRNA(Tyr) + 32 tRNA(Val) + YDR166C_peptide in the cytoplasm. r_YDR166C_peptide_translation, no gene assigned.
- 3898 H2O + 1949 ATP + 1949 GTP + 76 Ala-tRNA(Ala) + 37 Arg-tRNA(Arg) + 53 Asn-tRNA(Asn) + 63 Asp-tRNA(Asp) + 10 Cys-tRNA(Cys) + 34 Gln-tRNA(Gln) + 73 Glu-tRNA(Glu) + 33 Gly-tRNA(Gly) + 20 His-tRNA(His) + 76 Ile-tRNA(Ile) + 112 Leu-tRNA(Leu) + 74 Lys-tRNA(Lys) + 21 Met-tRNA(Met) + 33 Phe-tRNA(Phe) + 33 Pro-tRNA(Pro) + 65 Ser-tRNA(Ser) + 56 Thr-tRNA(Thr) + 5 Trp-tRNA(Trp) + 23 Tyr-tRNA(Tyr) + 77 Val-tRNA(Val) → 3898 H+ + 3898 phosphate + 1949 ADP + 1949 GDP + 76 tRNA(Ala) + 37 tRNA(Arg) + 53 tRNA(Asn) + 63 tRNA(Asp) + 10 tRNA(Cys) + 34 tRNA(Gln) + 73 tRNA(Glu) + 33 tRNA(Gly) + 20 tRNA(His) + 76 tRNA(Ile) + 112 tRNA(Leu) + 74 tRNA(Lys) + 21 tRNA(Met) + 33 tRNA(Phe) + 33 tRNA(Pro) + 65 tRNA(Ser) + 56 tRNA(Thr) + 5 tRNA(Trp) + 23 tRNA(Tyr) + 77 tRNA(Val) + YDR238C_peptide in the cytoplasm. r_YDR238C_peptide_translation, no gene assigned.
- 1578 H2O + 789 ATP + 789 GTP + 15 Ala-tRNA(Ala) + 26 Arg-tRNA(Arg) + 22 Asn-tRNA(Asn) + 22 Asp-tRNA(Asp) + 5 Cys-tRNA(Cys) + 11 Gln-tRNA(Gln) + 31 Glu-tRNA(Glu) + 19 Gly-tRNA(Gly) + 7 His-tRNA(His) + 24 Ile-tRNA(Ile) + 39 Leu-tRNA(Leu) + 25 Lys-tRNA(Lys) + 11 Met-tRNA(Met) + 20 Phe-tRNA(Phe) + 16 Pro-tRNA(Pro) + 37 Ser-tRNA(Ser) + 16 Thr-tRNA(Thr) + 18 Trp-tRNA(Trp) + 20 Tyr-tRNA(Tyr) + 10 Val-tRNA(Val) → 1578 H+ + 1578 phosphate + 789 ADP + 789 GDP + 15 tRNA(Ala) + 26 tRNA(Arg) + 22 tRNA(Asn) + 22 tRNA(Asp) + 5 tRNA(Cys) + 11 tRNA(Gln) + 31 tRNA(Glu) + 19 tRNA(Gly) + 7 tRNA(His) + 24 tRNA(Ile) + 39 tRNA(Leu) + 25 tRNA(Lys) + 11 tRNA(Met) + 20 tRNA(Phe) + 16 tRNA(Pro) + 37 tRNA(Ser) + 16 tRNA(Thr) + 18 tRNA(Trp) + 20 tRNA(Tyr) + 10 tRNA(Val) + YDR245W_peptide in the cytoplasm. r_YDR245W_peptide_translation, no gene assigned.
- 882 H2O + 441 ATP + 441 GTP + 9 Ala-tRNA(Ala) + 8 Arg-tRNA(Arg) + 20 Asn-tRNA(Asn) + 11 Asp-tRNA(Asp) + 2 Cys-tRNA(Cys) + 13 Gln-tRNA(Gln) + 9 Glu-tRNA(Glu) + 11 Gly-tRNA(Gly) + 2 His-tRNA(His) + 15 Ile-tRNA(Ile) + 19 Leu-tRNA(Leu) + 16 Lys-tRNA(Lys) + 9 Met-tRNA(Met) + 11 Phe-tRNA(Phe) + 10 Pro-tRNA(Pro) + 18 Ser-tRNA(Ser) + 18 Thr-tRNA(Thr) + Trp-tRNA(Trp) + 9 Tyr-tRNA(Tyr) + 9 Val-tRNA(Val) → 882 H+ + 882 phosphate + 441 ADP + 441 GDP + 9 tRNA(Ala) + 8 tRNA(Arg) + 20 tRNA(Asn) + 11 tRNA(Asp) + 2 tRNA(Cys) + 13 tRNA(Gln) + 9 tRNA(Glu) + 11 tRNA(Gly) + 2 tRNA(His) + 15 tRNA(Ile) + 19 tRNA(Leu) + 16 tRNA(Lys) + 9 tRNA(Met) + 11 tRNA(Phe) + 10 tRNA(Pro) + 18 tRNA(Ser) + 18 tRNA(Thr) + tRNA(Trp) + 9 tRNA(Tyr) + 9 tRNA(Val) + YDR246W_peptide in the cytoplasm. r_YDR246W_peptide_translation, no gene assigned.
- 2490 H2O + 1245 ATP + 1245 GTP + 32 Ala-tRNA(Ala) + 19 Arg-tRNA(Arg) + 46 Asn-tRNA(Asn) + 42 Asp-tRNA(Asp) + 4 Cys-tRNA(Cys) + 35 Gln-tRNA(Gln) + 33 Glu-tRNA(Glu) + 43 Gly-tRNA(Gly) + 13 His-tRNA(His) + 30 Ile-tRNA(Ile) + 60 Leu-tRNA(Leu) + 54 Lys-tRNA(Lys) + 12 Met-tRNA(Met) + 30 Phe-tRNA(Phe) + 13 Pro-tRNA(Pro) + 52 Ser-tRNA(Ser) + 41 Thr-tRNA(Thr) + 5 Trp-tRNA(Trp) + 15 Tyr-tRNA(Tyr) + 43 Val-tRNA(Val) → 2490 H+ + 2490 phosphate + 1245 ADP + 1245 GDP + 32 tRNA(Ala) + 19 tRNA(Arg) + 46 tRNA(Asn) + 42 tRNA(Asp) + 4 tRNA(Cys) + 35 tRNA(Gln) + 33 tRNA(Glu) + 43 tRNA(Gly) + 13 tRNA(His) + 30 tRNA(Ile) + 60 tRNA(Leu) + 54 tRNA(Lys) + 12 tRNA(Met) + 30 tRNA(Phe) + 13 tRNA(Pro) + 52 tRNA(Ser) + 41 tRNA(Thr) + 5 tRNA(Trp) + 15 tRNA(Tyr) + 43 tRNA(Val) + YDR292C_peptide in the cytoplasm. r_YDR292C_peptide_translation, no gene assigned.
- 2678 H2O + 1339 ATP + 1339 GTP + 35 Ala-tRNA(Ala) + 19 Arg-tRNA(Arg) + 53 Asn-tRNA(Asn) + 56 Asp-tRNA(Asp) + 2 Cys-tRNA(Cys) + 15 Gln-tRNA(Gln) + 47 Glu-tRNA(Glu) + 18 Gly-tRNA(Gly) + 9 His-tRNA(His) + 43 Ile-tRNA(Ile) + 59 Leu-tRNA(Leu) + 64 Lys-tRNA(Lys) + 15 Met-tRNA(Met) + 25 Phe-tRNA(Phe) + 39 Pro-tRNA(Pro) + 80 Ser-tRNA(Ser) + 45 Thr-tRNA(Thr) + 7 Trp-tRNA(Trp) + 15 Tyr-tRNA(Tyr) + 23 Val-tRNA(Val) → 2678 H+ + 2678 phosphate + 1339 ADP + 1339 GDP + 35 tRNA(Ala) + 19 tRNA(Arg) + 53 tRNA(Asn) + 56 tRNA(Asp) + 2 tRNA(Cys) + 15 tRNA(Gln) + 47 tRNA(Glu) + 18 tRNA(Gly) + 9 tRNA(His) + 43 tRNA(Ile) + 59 tRNA(Leu) + 64 tRNA(Lys) + 15 tRNA(Met) + 25 tRNA(Phe) + 39 tRNA(Pro) + 80 tRNA(Ser) + 45 tRNA(Thr) + 7 tRNA(Trp) + 15 tRNA(Tyr) + 23 tRNA(Val) + YDR320C_peptide in the cytoplasm. r_YDR320C_peptide_translation, no gene assigned.
- 1650 H2O + 825 ATP + 825 GTP + 23 Ala-tRNA(Ala) + 16 Arg-tRNA(Arg) + 29 Asn-tRNA(Asn) + 37 Asp-tRNA(Asp) + 4 Cys-tRNA(Cys) + 11 Gln-tRNA(Gln) + 21 Glu-tRNA(Glu) + 12 Gly-tRNA(Gly) + 14 His-tRNA(His) + 30 Ile-tRNA(Ile) + 39 Leu-tRNA(Leu) + 20 Lys-tRNA(Lys) + 12 Met-tRNA(Met) + 25 Phe-tRNA(Phe) + 9 Pro-tRNA(Pro) + 34 Ser-tRNA(Ser) + 27 Thr-tRNA(Thr) + 4 Trp-tRNA(Trp) + 20 Tyr-tRNA(Tyr) + 25 Val-tRNA(Val) → 1650 H+ + 1650 phosphate + 825 ADP + 825 GDP + 23 tRNA(Ala) + 16 tRNA(Arg) + 29 tRNA(Asn) + 37 tRNA(Asp) + 4 tRNA(Cys) + 11 tRNA(Gln) + 21 tRNA(Glu) + 12 tRNA(Gly) + 14 tRNA(His) + 30 tRNA(Ile) + 39 tRNA(Leu) + 20 tRNA(Lys) + 12 tRNA(Met) + 25 tRNA(Phe) + 9 tRNA(Pro) + 34 tRNA(Ser) + 27 tRNA(Thr) + 4 tRNA(Trp) + 20 tRNA(Tyr) + 25 tRNA(Val) + YDR331W_peptide in the cytoplasm. r_YDR331W_peptide_translation, no gene assigned.
- 2234 H2O + 1117 ATP + 1117 GTP + 33 Ala-tRNA(Ala) + 22 Arg-tRNA(Arg) + 34 Asn-tRNA(Asn) + 41 Asp-tRNA(Asp) + 4 Cys-tRNA(Cys) + 28 Gln-tRNA(Gln) + 41 Glu-tRNA(Glu) + 22 Gly-tRNA(Gly) + 6 His-tRNA(His) + 31 Ile-tRNA(Ile) + 70 Leu-tRNA(Leu) + 50 Lys-tRNA(Lys) + 10 Met-tRNA(Met) + 14 Phe-tRNA(Phe) + 29 Pro-tRNA(Pro) + 55 Ser-tRNA(Ser) + 27 Thr-tRNA(Thr) + 2 Trp-tRNA(Trp) + 14 Tyr-tRNA(Tyr) + 25 Val-tRNA(Val) → 2234 H+ + 2234 phosphate + 1117 ADP + 1117 GDP + 33 tRNA(Ala) + 22 tRNA(Arg) + 34 tRNA(Asn) + 41 tRNA(Asp) + 4 tRNA(Cys) + 28 tRNA(Gln) + 41 tRNA(Glu) + 22 tRNA(Gly) + 6 tRNA(His) + 31 tRNA(Ile) + 70 tRNA(Leu) + 50 tRNA(Lys) + 10 tRNA(Met) + 14 tRNA(Phe) + 29 tRNA(Pro) + 55 tRNA(Ser) + 27 tRNA(Thr) + 2 tRNA(Trp) + 14 tRNA(Tyr) + 25 tRNA(Val) + YDR358W_peptide in the cytoplasm. r_YDR358W_peptide_translation, no gene assigned.
- 2142 H2O + 1071 ATP + 1071 GTP + 25 Ala-tRNA(Ala) + 11 Arg-tRNA(Arg) + 35 Asn-tRNA(Asn) + 33 Asp-tRNA(Asp) + 4 Cys-tRNA(Cys) + 24 Gln-tRNA(Gln) + 34 Glu-tRNA(Glu) + 22 Gly-tRNA(Gly) + 13 His-tRNA(His) + 33 Ile-tRNA(Ile) + 66 Leu-tRNA(Leu) + 25 Lys-tRNA(Lys) + 12 Met-tRNA(Met) + 28 Phe-tRNA(Phe) + 25 Pro-tRNA(Pro) + 43 Ser-tRNA(Ser) + 30 Thr-tRNA(Thr) + 10 Trp-tRNA(Trp) + 22 Tyr-tRNA(Tyr) + 40 Val-tRNA(Val) → 2142 H+ + 2142 phosphate + 1071 ADP + 1071 GDP + 25 tRNA(Ala) + 11 tRNA(Arg) + 35 tRNA(Asn) + 33 tRNA(Asp) + 4 tRNA(Cys) + 24 tRNA(Gln) + 34 tRNA(Glu) + 22 tRNA(Gly) + 13 tRNA(His) + 33 tRNA(Ile) + 66 tRNA(Leu) + 25 tRNA(Lys) + 12 tRNA(Met) + 28 tRNA(Phe) + 25 tRNA(Pro) + 43 tRNA(Ser) + 30 tRNA(Thr) + 10 tRNA(Trp) + 22 tRNA(Tyr) + 40 tRNA(Val) + YDR434W_peptide in the cytoplasm. r_YDR434W_peptide_translation, no gene assigned.
- 1138 H2O + 569 ATP + 569 GTP + 17 Ala-tRNA(Ala) + 17 Arg-tRNA(Arg) + 13 Asn-tRNA(Asn) + 12 Asp-tRNA(Asp) + 4 Cys-tRNA(Cys) + 17 Gln-tRNA(Gln) + 16 Glu-tRNA(Glu) + 17 Gly-tRNA(Gly) + 6 His-tRNA(His) + 17 Ile-tRNA(Ile) + 27 Leu-tRNA(Leu) + 11 Lys-tRNA(Lys) + 8 Met-tRNA(Met) + 17 Phe-tRNA(Phe) + 11 Pro-tRNA(Pro) + 37 Ser-tRNA(Ser) + 16 Thr-tRNA(Thr) + Trp-tRNA(Trp) + 10 Tyr-tRNA(Tyr) + 10 Val-tRNA(Val) → 1138 H+ + 1138 phosphate + 569 ADP + 569 GDP + 17 tRNA(Ala) + 17 tRNA(Arg) + 13 tRNA(Asn) + 12 tRNA(Asp) + 4 tRNA(Cys) + 17 tRNA(Gln) + 16 tRNA(Glu) + 17 tRNA(Gly) + 6 tRNA(His) + 17 tRNA(Ile) + 27 tRNA(Leu) + 11 tRNA(Lys) + 8 tRNA(Met) + 17 tRNA(Phe) + 11 tRNA(Pro) + 37 tRNA(Ser) + 16 tRNA(Thr) + tRNA(Trp) + 10 tRNA(Tyr) + 10 tRNA(Val) + YDR472W_peptide in the cytoplasm. r_YDR472W_peptide_translation, no gene assigned.
- 1726 H2O + 863 ATP + 863 GTP + 16 Ala-tRNA(Ala) + 17 Arg-tRNA(Arg) + 27 Asn-tRNA(Asn) + 23 Asp-tRNA(Asp) + 4 Cys-tRNA(Cys) + 15 Gln-tRNA(Gln) + 30 Glu-tRNA(Glu) + 22 Gly-tRNA(Gly) + 8 His-tRNA(His) + 27 Ile-tRNA(Ile) + 38 Leu-tRNA(Leu) + 28 Lys-tRNA(Lys) + 3 Met-tRNA(Met) + 28 Phe-tRNA(Phe) + 16 Pro-tRNA(Pro) + 41 Ser-tRNA(Ser) + 27 Thr-tRNA(Thr) + 9 Trp-tRNA(Trp) + 20 Tyr-tRNA(Tyr) + 32 Val-tRNA(Val) → 1726 H+ + 1726 phosphate + 863 ADP + 863 GDP + 16 tRNA(Ala) + 17 tRNA(Arg) + 27 tRNA(Asn) + 23 tRNA(Asp) + 4 tRNA(Cys) + 15 tRNA(Gln) + 30 tRNA(Glu) + 22 tRNA(Gly) + 8 tRNA(His) + 27 tRNA(Ile) + 38 tRNA(Leu) + 28 tRNA(Lys) + 3 tRNA(Met) + 28 tRNA(Phe) + 16 tRNA(Pro) + 41 tRNA(Ser) + 27 tRNA(Thr) + 9 tRNA(Trp) + 20 tRNA(Tyr) + 32 tRNA(Val) + YEL002C_peptide in the cytoplasm. r_YEL002C_peptide_translation, no gene assigned.
- 5842 H2O + 2921 ATP + 2921 GTP + 60 Ala-tRNA(Ala) + 46 Arg-tRNA(Arg) + 99 Asn-tRNA(Asn) + 95 Asp-tRNA(Asp) + 17 Cys-tRNA(Cys) + 51 Gln-tRNA(Gln) + 116 Glu-tRNA(Glu) + 53 Gly-tRNA(Gly) + 24 His-tRNA(His) + 139 Ile-tRNA(Ile) + 176 Leu-tRNA(Leu) + 110 Lys-tRNA(Lys) + 23 Met-tRNA(Met) + 78 Phe-tRNA(Phe) + 43 Pro-tRNA(Pro) + 138 Ser-tRNA(Ser) + 91 Thr-tRNA(Thr) + 8 Trp-tRNA(Trp) + 34 Tyr-tRNA(Tyr) + 59 Val-tRNA(Val) → 5842 H+ + 5842 phosphate + 2921 ADP + 2921 GDP + 60 tRNA(Ala) + 46 tRNA(Arg) + 99 tRNA(Asn) + 95 tRNA(Asp) + 17 tRNA(Cys) + 51 tRNA(Gln) + 116 tRNA(Glu) + 53 tRNA(Gly) + 24 tRNA(His) + 139 tRNA(Ile) + 176 tRNA(Leu) + 110 tRNA(Lys) + 23 tRNA(Met) + 78 tRNA(Phe) + 43 tRNA(Pro) + 138 tRNA(Ser) + 91 tRNA(Thr) + 8 tRNA(Trp) + 34 tRNA(Tyr) + 59 tRNA(Val) + YEL022W_peptide in the cytoplasm. r_YEL022W_peptide_translation, no gene assigned.
- 2006 H2O + 1003 ATP + 1003 GTP + 18 Ala-tRNA(Ala) + 25 Arg-tRNA(Arg) + 31 Asn-tRNA(Asn) + 41 Asp-tRNA(Asp) + Cys-tRNA(Cys) + 38 Gln-tRNA(Gln) + 33 Glu-tRNA(Glu) + 30 Gly-tRNA(Gly) + 14 His-tRNA(His) + 24 Ile-tRNA(Ile) + 42 Leu-tRNA(Leu) + 28 Lys-tRNA(Lys) + 14 Met-tRNA(Met) + 27 Phe-tRNA(Phe) + 27 Pro-tRNA(Pro) + 33 Ser-tRNA(Ser) + 18 Thr-tRNA(Thr) + 13 Trp-tRNA(Trp) + 16 Tyr-tRNA(Tyr) + 28 Val-tRNA(Val) → 2006 H+ + 2006 phosphate + 1003 ADP + 1003 GDP + 18 tRNA(Ala) + 25 tRNA(Arg) + 31 tRNA(Asn) + 41 tRNA(Asp) + tRNA(Cys) + 38 tRNA(Gln) + 33 tRNA(Glu) + 30 tRNA(Gly) + 14 tRNA(His) + 24 tRNA(Ile) + 42 tRNA(Leu) + 28 tRNA(Lys) + 14 tRNA(Met) + 27 tRNA(Phe) + 27 tRNA(Pro) + 33 tRNA(Ser) + 18 tRNA(Thr) + 13 tRNA(Trp) + 16 tRNA(Tyr) + 28 tRNA(Val) + YEL036C_peptide in the cytoplasm. r_YEL036C_peptide_translation, no gene assigned.
- 1598 H2O + 799 ATP + 799 GTP + 48 Ala-tRNA(Ala) + 14 Arg-tRNA(Arg) + 14 Asn-tRNA(Asn) + 22 Asp-tRNA(Asp) + 4 Cys-tRNA(Cys) + 25 Gln-tRNA(Gln) + 46 Glu-tRNA(Glu) + 30 Gly-tRNA(Gly) + 2 His-tRNA(His) + 15 Ile-tRNA(Ile) + 29 Leu-tRNA(Leu) + 15 Lys-tRNA(Lys) + 11 Met-tRNA(Met) + 11 Phe-tRNA(Phe) + 24 Pro-tRNA(Pro) + 29 Ser-tRNA(Ser) + 30 Thr-tRNA(Thr) + 6 Tyr-tRNA(Tyr) + 24 Val-tRNA(Val) → 1598 H+ + 1598 phosphate + 799 ADP + 799 GDP + 48 tRNA(Ala) + 14 tRNA(Arg) + 14 tRNA(Asn) + 22 tRNA(Asp) + 4 tRNA(Cys) + 25 tRNA(Gln) + 46 tRNA(Glu) + 30 tRNA(Gly) + 2 tRNA(His) + 15 tRNA(Ile) + 29 tRNA(Leu) + 15 tRNA(Lys) + 11 tRNA(Met) + 11 tRNA(Phe) + 24 tRNA(Pro) + 29 tRNA(Ser) + 30 tRNA(Thr) + 6 tRNA(Tyr) + 24 tRNA(Val) + YEL037C_peptide in the cytoplasm. r_YEL037C_peptide_translation, no gene assigned.
- 3054 H2O + 1527 ATP + 1527 GTP + 43 Ala-tRNA(Ala) + 36 Arg-tRNA(Arg) + 46 Asn-tRNA(Asn) + 52 Asp-tRNA(Asp) + 10 Cys-tRNA(Cys) + 25 Gln-tRNA(Gln) + 52 Glu-tRNA(Glu) + 34 Gly-tRNA(Gly) + 24 His-tRNA(His) + 42 Ile-tRNA(Ile) + 66 Leu-tRNA(Leu) + 65 Lys-tRNA(Lys) + 12 Met-tRNA(Met) + 47 Phe-tRNA(Phe) + 30 Pro-tRNA(Pro) + 46 Ser-tRNA(Ser) + 47 Thr-tRNA(Thr) + 13 Trp-tRNA(Trp) + 34 Tyr-tRNA(Tyr) + 39 Val-tRNA(Val) → 3054 H+ + 3054 phosphate + 1527 ADP + 1527 GDP + 43 tRNA(Ala) + 36 tRNA(Arg) + 46 tRNA(Asn) + 52 tRNA(Asp) + 10 tRNA(Cys) + 25 tRNA(Gln) + 52 tRNA(Glu) + 34 tRNA(Gly) + 24 tRNA(His) + 42 tRNA(Ile) + 66 tRNA(Leu) + 65 tRNA(Lys) + 12 tRNA(Met) + 47 tRNA(Phe) + 30 tRNA(Pro) + 46 tRNA(Ser) + 47 tRNA(Thr) + 13 tRNA(Trp) + 34 tRNA(Tyr) + 39 tRNA(Val) + YER001W_peptide in the cytoplasm. r_YER001W_peptide_translation, no gene assigned.
- 5350 H2O + 2675 ATP + 2675 GTP + 57 Ala-tRNA(Ala) + 73 Arg-tRNA(Arg) + 102 Asn-tRNA(Asn) + 60 Asp-tRNA(Asp) + 9 Cys-tRNA(Cys) + 69 Gln-tRNA(Gln) + 150 Glu-tRNA(Glu) + 36 Gly-tRNA(Gly) + 28 His-tRNA(His) + 86 Ile-tRNA(Ile) + 132 Leu-tRNA(Leu) + 94 Lys-tRNA(Lys) + 29 Met-tRNA(Met) + 49 Phe-tRNA(Phe) + 46 Pro-tRNA(Pro) + 124 Ser-tRNA(Ser) + 75 Thr-tRNA(Thr) + 13 Trp-tRNA(Trp) + 37 Tyr-tRNA(Tyr) + 68 Val-tRNA(Val) → 5350 H+ + 5350 phosphate + 2675 ADP + 2675 GDP + 57 tRNA(Ala) + 73 tRNA(Arg) + 102 tRNA(Asn) + 60 tRNA(Asp) + 9 tRNA(Cys) + 69 tRNA(Gln) + 150 tRNA(Glu) + 36 tRNA(Gly) + 28 tRNA(His) + 86 tRNA(Ile) + 132 tRNA(Leu) + 94 tRNA(Lys) + 29 tRNA(Met) + 49 tRNA(Phe) + 46 tRNA(Pro) + 124 tRNA(Ser) + 75 tRNA(Thr) + 13 tRNA(Trp) + 37 tRNA(Tyr) + 68 tRNA(Val) + YER008C_peptide in the cytoplasm. r_YER008C_peptide_translation, no gene assigned.
- 358 H2O + 179 ATP + 179 GTP + 7 Ala-tRNA(Ala) + 5 Arg-tRNA(Arg) + Asn-tRNA(Asn) + 2 Asp-tRNA(Asp) + 7 Gln-tRNA(Gln) + 2 Glu-tRNA(Glu) + 7 Gly-tRNA(Gly) + 2 His-tRNA(His) + 7 Ile-tRNA(Ile) + 9 Leu-tRNA(Leu) + 6 Lys-tRNA(Lys) + 2 Met-tRNA(Met) + 5 Phe-tRNA(Phe) + 3 Pro-tRNA(Pro) + 10 Ser-tRNA(Ser) + 6 Thr-tRNA(Thr) + 2 Tyr-tRNA(Tyr) + 6 Val-tRNA(Val) → 358 H+ + 358 phosphate + 179 ADP + 179 GDP + 7 tRNA(Ala) + 5 tRNA(Arg) + tRNA(Asn) + 2 tRNA(Asp) + 7 tRNA(Gln) + 2 tRNA(Glu) + 7 tRNA(Gly) + 2 tRNA(His) + 7 tRNA(Ile) + 9 tRNA(Leu) + 6 tRNA(Lys) + 2 tRNA(Met) + 5 tRNA(Phe) + 3 tRNA(Pro) + 10 tRNA(Ser) + 6 tRNA(Thr) + 2 tRNA(Tyr) + 6 tRNA(Val) + YER019C_A_peptide in the cytoplasm. r_YER019C_A_peptide_translation, no gene assigned.
- 1146 H2O + 573 ATP + 573 GTP + 26 Ala-tRNA(Ala) + 10 Arg-tRNA(Arg) + 14 Asn-tRNA(Asn) + 11 Asp-tRNA(Asp) + 13 Gln-tRNA(Gln) + 10 Glu-tRNA(Glu) + 12 Gly-tRNA(Gly) + 4 His-tRNA(His) + 14 Ile-tRNA(Ile) + 43 Leu-tRNA(Leu) + 18 Lys-tRNA(Lys) + 6 Met-tRNA(Met) + 11 Phe-tRNA(Phe) + 19 Pro-tRNA(Pro) + 29 Ser-tRNA(Ser) + 19 Thr-tRNA(Thr) + 5 Trp-tRNA(Trp) + 9 Tyr-tRNA(Tyr) + 13 Val-tRNA(Val) → 1146 H+ + 1146 phosphate + 573 ADP + 573 GDP + 26 tRNA(Ala) + 10 tRNA(Arg) + 14 tRNA(Asn) + 11 tRNA(Asp) + 13 tRNA(Gln) + 10 tRNA(Glu) + 12 tRNA(Gly) + 4 tRNA(His) + 14 tRNA(Ile) + 43 tRNA(Leu) + 18 tRNA(Lys) + 6 tRNA(Met) + 11 tRNA(Phe) + 19 tRNA(Pro) + 29 tRNA(Ser) + 19 tRNA(Thr) + 5 tRNA(Trp) + 9 tRNA(Tyr) + 13 tRNA(Val) + YER083C_peptide in the cytoplasm. r_YER083C_peptide_translation, no gene assigned.
- 334 H2O + 167 ATP + 167 GTP + 7 Ala-tRNA(Ala) + 3 Arg-tRNA(Arg) + 4 Asn-tRNA(Asn) + 2 Asp-tRNA(Asp) + 4 Gln-tRNA(Gln) + Glu-tRNA(Glu) + 6 Gly-tRNA(Gly) + His-tRNA(His) + 4 Ile-tRNA(Ile) + 8 Leu-tRNA(Leu) + 8 Lys-tRNA(Lys) + 2 Met-tRNA(Met) + 4 Phe-tRNA(Phe) + 5 Pro-tRNA(Pro) + 10 Ser-tRNA(Ser) + 4 Thr-tRNA(Thr) + Tyr-tRNA(Tyr) + 9 Val-tRNA(Val) → 334 H+ + 334 phosphate + 167 ADP + 167 GDP + 7 tRNA(Ala) + 3 tRNA(Arg) + 4 tRNA(Asn) + 2 tRNA(Asp) + 4 tRNA(Gln) + tRNA(Glu) + 6 tRNA(Gly) + tRNA(His) + 4 tRNA(Ile) + 8 tRNA(Leu) + 8 tRNA(Lys) + 2 tRNA(Met) + 4 tRNA(Phe) + 5 tRNA(Pro) + 10 tRNA(Ser) + 4 tRNA(Thr) + tRNA(Tyr) + 9 tRNA(Val) + YER087C_B_peptide in the cytoplasm. r_YER087C_B_peptide_translation, no gene assigned.
- 1006 H2O + 503 ATP + 503 GTP + 14 Ala-tRNA(Ala) + 11 Arg-tRNA(Arg) + 15 Asn-tRNA(Asn) + 15 Asp-tRNA(Asp) + Cys-tRNA(Cys) + 7 Gln-tRNA(Gln) + 19 Glu-tRNA(Glu) + 13 Gly-tRNA(Gly) + 5 His-tRNA(His) + 16 Ile-tRNA(Ile) + 20 Leu-tRNA(Leu) + 19 Lys-tRNA(Lys) + 8 Met-tRNA(Met) + 10 Phe-tRNA(Phe) + 18 Pro-tRNA(Pro) + 17 Ser-tRNA(Ser) + 21 Thr-tRNA(Thr) + 3 Trp-tRNA(Trp) + 10 Tyr-tRNA(Tyr) + 9 Val-tRNA(Val) → 1006 H+ + 1006 phosphate + 503 ADP + 503 GDP + 14 tRNA(Ala) + 11 tRNA(Arg) + 15 tRNA(Asn) + 15 tRNA(Asp) + tRNA(Cys) + 7 tRNA(Gln) + 19 tRNA(Glu) + 13 tRNA(Gly) + 5 tRNA(His) + 16 tRNA(Ile) + 20 tRNA(Leu) + 19 tRNA(Lys) + 8 tRNA(Met) + 10 tRNA(Phe) + 18 tRNA(Pro) + 17 tRNA(Ser) + 21 tRNA(Thr) + 3 tRNA(Trp) + 10 tRNA(Tyr) + 9 tRNA(Val) + YER100W_peptide in the cytoplasm. r_YER100W_peptide_translation, no gene assigned.
- 866 H2O + 433 ATP + 433 GTP + 11 Ala-tRNA(Ala) + 7 Arg-tRNA(Arg) + 16 Asn-tRNA(Asn) + 14 Asp-tRNA(Asp) + 3 Cys-tRNA(Cys) + 6 Gln-tRNA(Gln) + 12 Glu-tRNA(Glu) + 20 Gly-tRNA(Gly) + His-tRNA(His) + 19 Ile-tRNA(Ile) + 16 Leu-tRNA(Leu) + 19 Lys-tRNA(Lys) + 5 Met-tRNA(Met) + 10 Phe-tRNA(Phe) + 2 Pro-tRNA(Pro) + 19 Ser-tRNA(Ser) + 15 Thr-tRNA(Thr) + 2 Trp-tRNA(Trp) + 4 Tyr-tRNA(Tyr) + 15 Val-tRNA(Val) → 866 H+ + 866 phosphate + 433 ADP + 433 GDP + 11 tRNA(Ala) + 7 tRNA(Arg) + 16 tRNA(Asn) + 14 tRNA(Asp) + 3 tRNA(Cys) + 6 tRNA(Gln) + 12 tRNA(Glu) + 20 tRNA(Gly) + tRNA(His) + 19 tRNA(Ile) + 16 tRNA(Leu) + 19 tRNA(Lys) + 5 tRNA(Met) + 10 tRNA(Phe) + 2 tRNA(Pro) + 19 tRNA(Ser) + 15 tRNA(Thr) + 2 tRNA(Trp) + 4 tRNA(Tyr) + 15 tRNA(Val) + YFL005W_peptide in the cytoplasm. r_YFL005W_peptide_translation, no gene assigned.
- 4122 H2O + 2061 ATP + 2061 GTP + 52 Ala-tRNA(Ala) + 38 Arg-tRNA(Arg) + 66 Asn-tRNA(Asn) + 47 Asp-tRNA(Asp) + 9 Cys-tRNA(Cys) + 32 Gln-tRNA(Gln) + 51 Glu-tRNA(Glu) + 41 Gly-tRNA(Gly) + 24 His-tRNA(His) + 87 Ile-tRNA(Ile) + 135 Leu-tRNA(Leu) + 51 Lys-tRNA(Lys) + 26 Met-tRNA(Met) + 67 Phe-tRNA(Phe) + 46 Pro-tRNA(Pro) + 90 Ser-tRNA(Ser) + 53 Thr-tRNA(Thr) + 15 Trp-tRNA(Trp) + 43 Tyr-tRNA(Tyr) + 57 Val-tRNA(Val) → 4122 H+ + 4122 phosphate + 2061 ADP + 2061 GDP + 52 tRNA(Ala) + 38 tRNA(Arg) + 66 tRNA(Asn) + 47 tRNA(Asp) + 9 tRNA(Cys) + 32 tRNA(Gln) + 51 tRNA(Glu) + 41 tRNA(Gly) + 24 tRNA(His) + 87 tRNA(Ile) + 135 tRNA(Leu) + 51 tRNA(Lys) + 26 tRNA(Met) + 67 tRNA(Phe) + 46 tRNA(Pro) + 90 tRNA(Ser) + 53 tRNA(Thr) + 15 tRNA(Trp) + 43 tRNA(Tyr) + 57 tRNA(Val) + YFL025C_peptide in the cytoplasm. r_YFL025C_peptide_translation, no gene assigned.
- 830 H2O + 415 ATP + 415 GTP + 8 Ala-tRNA(Ala) + 7 Arg-tRNA(Arg) + 12 Asn-tRNA(Asn) + 17 Asp-tRNA(Asp) + 4 Cys-tRNA(Cys) + 9 Gln-tRNA(Gln) + 12 Glu-tRNA(Glu) + 15 Gly-tRNA(Gly) + His-tRNA(His) + 11 Ile-tRNA(Ile) + 20 Leu-tRNA(Leu) + 18 Lys-tRNA(Lys) + 6 Met-tRNA(Met) + 8 Phe-tRNA(Phe) + Pro-tRNA(Pro) + 15 Ser-tRNA(Ser) + 18 Thr-tRNA(Thr) + 2 Trp-tRNA(Trp) + 9 Tyr-tRNA(Tyr) + 14 Val-tRNA(Val) → 830 H+ + 830 phosphate + 415 ADP + 415 GDP + 8 tRNA(Ala) + 7 tRNA(Arg) + 12 tRNA(Asn) + 17 tRNA(Asp) + 4 tRNA(Cys) + 9 tRNA(Gln) + 12 tRNA(Glu) + 15 tRNA(Gly) + tRNA(His) + 11 tRNA(Ile) + 20 tRNA(Leu) + 18 tRNA(Lys) + 6 tRNA(Met) + 8 tRNA(Phe) + tRNA(Pro) + 15 tRNA(Ser) + 18 tRNA(Thr) + 2 tRNA(Trp) + 9 tRNA(Tyr) + 14 tRNA(Val) + YFL038C_peptide in the cytoplasm. r_YFL038C_peptide_translation, no gene assigned.
- 2190 H2O + 1095 ATP + 1095 GTP + 45 Ala-tRNA(Ala) + 25 Arg-tRNA(Arg) + 26 Asn-tRNA(Asn) + 35 Asp-tRNA(Asp) + Cys-tRNA(Cys) + 25 Gln-tRNA(Gln) + 42 Glu-tRNA(Glu) + 24 Gly-tRNA(Gly) + 14 His-tRNA(His) + 39 Ile-tRNA(Ile) + 41 Leu-tRNA(Leu) + 28 Lys-tRNA(Lys) + 13 Met-tRNA(Met) + 23 Phe-tRNA(Phe) + 24 Pro-tRNA(Pro) + 64 Ser-tRNA(Ser) + 29 Thr-tRNA(Thr) + 2 Trp-tRNA(Trp) + 16 Tyr-tRNA(Tyr) + 31 Val-tRNA(Val) → 2190 H+ + 2190 phosphate + 1095 ADP + 1095 GDP + 45 tRNA(Ala) + 25 tRNA(Arg) + 26 tRNA(Asn) + 35 tRNA(Asp) + tRNA(Cys) + 25 tRNA(Gln) + 42 tRNA(Glu) + 24 tRNA(Gly) + 14 tRNA(His) + 39 tRNA(Ile) + 41 tRNA(Leu) + 28 tRNA(Lys) + 13 tRNA(Met) + 23 tRNA(Phe) + 24 tRNA(Pro) + 64 tRNA(Ser) + 29 tRNA(Thr) + 2 tRNA(Trp) + 16 tRNA(Tyr) + 31 tRNA(Val) + YFR051C_peptide in the cytoplasm. r_YFR051C_peptide_translation, no gene assigned.
- 946 H2O + 473 ATP + 473 GTP + 19 Ala-tRNA(Ala) + 4 Arg-tRNA(Arg) + 12 Asn-tRNA(Asn) + 10 Asp-tRNA(Asp) + 9 Gln-tRNA(Gln) + 14 Glu-tRNA(Glu) + 8 Gly-tRNA(Gly) + 7 His-tRNA(His) + 14 Ile-tRNA(Ile) + 25 Leu-tRNA(Leu) + 25 Lys-tRNA(Lys) + 7 Met-tRNA(Met) + 15 Phe-tRNA(Phe) + 7 Pro-tRNA(Pro) + 17 Ser-tRNA(Ser) + 11 Thr-tRNA(Thr) + 8 Trp-tRNA(Trp) + 7 Tyr-tRNA(Tyr) + 17 Val-tRNA(Val) → 946 H+ + 946 phosphate + 473 ADP + 473 GDP + 19 tRNA(Ala) + 4 tRNA(Arg) + 12 tRNA(Asn) + 10 tRNA(Asp) + 9 tRNA(Gln) + 14 tRNA(Glu) + 8 tRNA(Gly) + 7 tRNA(His) + 14 tRNA(Ile) + 25 tRNA(Leu) + 25 tRNA(Lys) + 7 tRNA(Met) + 15 tRNA(Phe) + 7 tRNA(Pro) + 17 tRNA(Ser) + 11 tRNA(Thr) + 8 tRNA(Trp) + 7 tRNA(Tyr) + 17 tRNA(Val) + YGL020C_peptide in the cytoplasm. r_YGL020C_peptide_translation, no gene assigned.
- 2314 H2O + 1157 ATP + 1157 GTP + 19 Ala-tRNA(Ala) + 31 Arg-tRNA(Arg) + 37 Asn-tRNA(Asn) + 39 Asp-tRNA(Asp) + 5 Cys-tRNA(Cys) + 30 Gln-tRNA(Gln) + 45 Glu-tRNA(Glu) + 17 Gly-tRNA(Gly) + 11 His-tRNA(His) + 44 Ile-tRNA(Ile) + 63 Leu-tRNA(Leu) + 45 Lys-tRNA(Lys) + 12 Met-tRNA(Met) + 28 Phe-tRNA(Phe) + 16 Pro-tRNA(Pro) + 47 Ser-tRNA(Ser) + 31 Thr-tRNA(Thr) + 3 Trp-tRNA(Trp) + 19 Tyr-tRNA(Tyr) + 36 Val-tRNA(Val) → 2314 H+ + 2314 phosphate + 1157 ADP + 1157 GDP + 19 tRNA(Ala) + 31 tRNA(Arg) + 37 tRNA(Asn) + 39 tRNA(Asp) + 5 tRNA(Cys) + 30 tRNA(Gln) + 45 tRNA(Glu) + 17 tRNA(Gly) + 11 tRNA(His) + 44 tRNA(Ile) + 63 tRNA(Leu) + 45 tRNA(Lys) + 12 tRNA(Met) + 28 tRNA(Phe) + 16 tRNA(Pro) + 47 tRNA(Ser) + 31 tRNA(Thr) + 3 tRNA(Trp) + 19 tRNA(Tyr) + 36 tRNA(Val) + YGL095C_peptide in the cytoplasm. r_YGL095C_peptide_translation, no gene assigned.
- 3562 H2O + 1781 ATP + 1781 GTP + 63 Ala-tRNA(Ala) + 30 Arg-tRNA(Arg) + 52 Asn-tRNA(Asn) + 61 Asp-tRNA(Asp) + 6 Cys-tRNA(Cys) + 28 Gln-tRNA(Gln) + 77 Glu-tRNA(Glu) + 63 Gly-tRNA(Gly) + 14 His-tRNA(His) + 41 Ile-tRNA(Ile) + 78 Leu-tRNA(Leu) + 51 Lys-tRNA(Lys) + 9 Met-tRNA(Met) + 43 Phe-tRNA(Phe) + 32 Pro-tRNA(Pro) + 66 Ser-tRNA(Ser) + 55 Thr-tRNA(Thr) + 20 Trp-tRNA(Trp) + 33 Tyr-tRNA(Tyr) + 68 Val-tRNA(Val) → 3562 H+ + 3562 phosphate + 1781 ADP + 1781 GDP + 63 tRNA(Ala) + 30 tRNA(Arg) + 52 tRNA(Asn) + 61 tRNA(Asp) + 6 tRNA(Cys) + 28 tRNA(Gln) + 77 tRNA(Glu) + 63 tRNA(Gly) + 14 tRNA(His) + 41 tRNA(Ile) + 78 tRNA(Leu) + 51 tRNA(Lys) + 9 tRNA(Met) + 43 tRNA(Phe) + 32 tRNA(Pro) + 66 tRNA(Ser) + 55 tRNA(Thr) + 20 tRNA(Trp) + 33 tRNA(Tyr) + 68 tRNA(Val) + YGL137W_peptide in the cytoplasm. r_YGL137W_peptide_translation, no gene assigned.
- 818 H2O + 409 ATP + 409 GTP + 10 Ala-tRNA(Ala) + 13 Arg-tRNA(Arg) + 10 Asn-tRNA(Asn) + 12 Asp-tRNA(Asp) + 3 Cys-tRNA(Cys) + 7 Gln-tRNA(Gln) + 12 Glu-tRNA(Glu) + 10 Gly-tRNA(Gly) + 6 His-tRNA(His) + 12 Ile-tRNA(Ile) + 17 Leu-tRNA(Leu) + 9 Lys-tRNA(Lys) + 2 Met-tRNA(Met) + 17 Phe-tRNA(Phe) + 5 Pro-tRNA(Pro) + 18 Ser-tRNA(Ser) + 15 Thr-tRNA(Thr) + 2 Trp-tRNA(Trp) + 8 Tyr-tRNA(Tyr) + 16 Val-tRNA(Val) → 818 H+ + 818 phosphate + 409 ADP + 409 GDP + 10 tRNA(Ala) + 13 tRNA(Arg) + 10 tRNA(Asn) + 12 tRNA(Asp) + 3 tRNA(Cys) + 7 tRNA(Gln) + 12 tRNA(Glu) + 10 tRNA(Gly) + 6 tRNA(His) + 12 tRNA(Ile) + 17 tRNA(Leu) + 9 tRNA(Lys) + 2 tRNA(Met) + 17 tRNA(Phe) + 5 tRNA(Pro) + 18 tRNA(Ser) + 15 tRNA(Thr) + 2 tRNA(Trp) + 8 tRNA(Tyr) + 16 tRNA(Val) + YGL200C_peptide in the cytoplasm. r_YGL200C_peptide_translation, no gene assigned.
- 6618 H2O + 3309 ATP + 3309 GTP + 127 Ala-tRNA(Ala) + 52 Arg-tRNA(Arg) + 101 Asn-tRNA(Asn) + 100 Asp-tRNA(Asp) + 14 Cys-tRNA(Cys) + 74 Gln-tRNA(Gln) + 127 Glu-tRNA(Glu) + 67 Gly-tRNA(Gly) + 30 His-tRNA(His) + 128 Ile-tRNA(Ile) + 205 Leu-tRNA(Leu) + 118 Lys-tRNA(Lys) + 22 Met-tRNA(Met) + 67 Phe-tRNA(Phe) + 58 Pro-tRNA(Pro) + 101 Ser-tRNA(Ser) + 76 Thr-tRNA(Thr) + 14 Trp-tRNA(Trp) + 70 Tyr-tRNA(Tyr) + 103 Val-tRNA(Val) → 6618 H+ + 6618 phosphate + 3309 ADP + 3309 GDP + 127 tRNA(Ala) + 52 tRNA(Arg) + 101 tRNA(Asn) + 100 tRNA(Asp) + 14 tRNA(Cys) + 74 tRNA(Gln) + 127 tRNA(Glu) + 67 tRNA(Gly) + 30 tRNA(His) + 128 tRNA(Ile) + 205 tRNA(Leu) + 118 tRNA(Lys) + 22 tRNA(Met) + 67 tRNA(Phe) + 58 tRNA(Pro) + 101 tRNA(Ser) + 76 tRNA(Thr) + 14 tRNA(Trp) + 70 tRNA(Tyr) + 103 tRNA(Val) + YGL206C_peptide in the cytoplasm. r_YGL206C_peptide_translation, no gene assigned.
- 350 H2O + 175 ATP + 175 GTP + 6 Ala-tRNA(Ala) + Asn-tRNA(Asn) + Asp-tRNA(Asp) + Cys-tRNA(Cys) + 3 Gln-tRNA(Gln) + 2 Glu-tRNA(Glu) + 5 Gly-tRNA(Gly) + 2 His-tRNA(His) + 6 Ile-tRNA(Ile) + 10 Leu-tRNA(Leu) + 6 Lys-tRNA(Lys) + 2 Met-tRNA(Met) + 10 Phe-tRNA(Phe) + 2 Pro-tRNA(Pro) + 12 Ser-tRNA(Ser) + 6 Thr-tRNA(Thr) + 5 Tyr-tRNA(Tyr) + 7 Val-tRNA(Val) → 350 H+ + 350 phosphate + 175 ADP + 175 GDP + 6 tRNA(Ala) + tRNA(Asn) + tRNA(Asp) + tRNA(Cys) + 3 tRNA(Gln) + 2 tRNA(Glu) + 5 tRNA(Gly) + 2 tRNA(His) + 6 tRNA(Ile) + 10 tRNA(Leu) + 6 tRNA(Lys) + 2 tRNA(Met) + 10 tRNA(Phe) + 2 tRNA(Pro) + 12 tRNA(Ser) + 6 tRNA(Thr) + 5 tRNA(Tyr) + 7 tRNA(Val) + YGL226C_A_peptide in the cytoplasm. r_YGL226C_A_peptide_translation, no gene assigned.
- 3646 H2O + 1823 ATP + 1823 GTP + 35 Ala-tRNA(Ala) + 30 Arg-tRNA(Arg) + 62 Asn-tRNA(Asn) + 62 Asp-tRNA(Asp) + 7 Cys-tRNA(Cys) + 40 Gln-tRNA(Gln) + 72 Glu-tRNA(Glu) + 23 Gly-tRNA(Gly) + 10 His-tRNA(His) + 77 Ile-tRNA(Ile) + 117 Leu-tRNA(Leu) + 63 Lys-tRNA(Lys) + 25 Met-tRNA(Met) + 57 Phe-tRNA(Phe) + 33 Pro-tRNA(Pro) + 78 Ser-tRNA(Ser) + 52 Thr-tRNA(Thr) + 7 Trp-tRNA(Trp) + 26 Tyr-tRNA(Tyr) + 35 Val-tRNA(Val) → 3646 H+ + 3646 phosphate + 1823 ADP + 1823 GDP + 35 tRNA(Ala) + 30 tRNA(Arg) + 62 tRNA(Asn) + 62 tRNA(Asp) + 7 tRNA(Cys) + 40 tRNA(Gln) + 72 tRNA(Glu) + 23 tRNA(Gly) + 10 tRNA(His) + 77 tRNA(Ile) + 117 tRNA(Leu) + 63 tRNA(Lys) + 25 tRNA(Met) + 57 tRNA(Phe) + 33 tRNA(Pro) + 78 tRNA(Ser) + 52 tRNA(Thr) + 7 tRNA(Trp) + 26 tRNA(Tyr) + 35 tRNA(Val) + YGL233W_peptide in the cytoplasm. r_YGL233W_peptide_translation, no gene assigned.
- 1450 H2O + 725 ATP + 725 GTP + 17 Ala-tRNA(Ala) + 11 Arg-tRNA(Arg) + 15 Asn-tRNA(Asn) + 23 Asp-tRNA(Asp) + 2 Cys-tRNA(Cys) + 17 Gln-tRNA(Gln) + 24 Glu-tRNA(Glu) + 30 Gly-tRNA(Gly) + 2 His-tRNA(His) + 22 Ile-tRNA(Ile) + 28 Leu-tRNA(Leu) + 34 Lys-tRNA(Lys) + 12 Met-tRNA(Met) + 23 Phe-tRNA(Phe) + 23 Pro-tRNA(Pro) + 36 Ser-tRNA(Ser) + 14 Thr-tRNA(Thr) + Trp-tRNA(Trp) + 7 Tyr-tRNA(Tyr) + 21 Val-tRNA(Val) → 1450 H+ + 1450 phosphate + 725 ADP + 725 GDP + 17 tRNA(Ala) + 11 tRNA(Arg) + 15 tRNA(Asn) + 23 tRNA(Asp) + 2 tRNA(Cys) + 17 tRNA(Gln) + 24 tRNA(Glu) + 30 tRNA(Gly) + 2 tRNA(His) + 22 tRNA(Ile) + 28 tRNA(Leu) + 34 tRNA(Lys) + 12 tRNA(Met) + 23 tRNA(Phe) + 23 tRNA(Pro) + 36 tRNA(Ser) + 14 tRNA(Thr) + tRNA(Trp) + 7 tRNA(Tyr) + 21 tRNA(Val) + YGR048W_peptide in the cytoplasm. r_YGR048W_peptide_translation, no gene assigned.
- 938 H2O + 469 ATP + 469 GTP + 19 Ala-tRNA(Ala) + 10 Arg-tRNA(Arg) + 12 Asn-tRNA(Asn) + 36 Asp-tRNA(Asp) + 13 Gln-tRNA(Gln) + 28 Glu-tRNA(Glu) + 11 Gly-tRNA(Gly) + 2 His-tRNA(His) + 12 Ile-tRNA(Ile) + 15 Leu-tRNA(Leu) + 23 Lys-tRNA(Lys) + 2 Met-tRNA(Met) + 12 Phe-tRNA(Phe) + 6 Pro-tRNA(Pro) + 14 Ser-tRNA(Ser) + 9 Thr-tRNA(Thr) + 2 Trp-tRNA(Trp) + 2 Tyr-tRNA(Tyr) + 6 Val-tRNA(Val) → 938 H+ + 938 phosphate + 469 ADP + 469 GDP + 19 tRNA(Ala) + 10 tRNA(Arg) + 12 tRNA(Asn) + 36 tRNA(Asp) + 13 tRNA(Gln) + 28 tRNA(Glu) + 11 tRNA(Gly) + 2 tRNA(His) + 12 tRNA(Ile) + 15 tRNA(Leu) + 23 tRNA(Lys) + 2 tRNA(Met) + 12 tRNA(Phe) + 6 tRNA(Pro) + 14 tRNA(Ser) + 9 tRNA(Thr) + 2 tRNA(Trp) + 2 tRNA(Tyr) + 6 tRNA(Val) + YGR167W_peptide in the cytoplasm. r_YGR167W_peptide_translation, no gene assigned.
- 3042 H2O + 1521 ATP + 1521 GTP + 32 Ala-tRNA(Ala) + 26 Arg-tRNA(Arg) + 35 Asn-tRNA(Asn) + 37 Asp-tRNA(Asp) + 13 Cys-tRNA(Cys) + 25 Gln-tRNA(Gln) + 34 Glu-tRNA(Glu) + 46 Gly-tRNA(Gly) + 26 His-tRNA(His) + 53 Ile-tRNA(Ile) + 78 Leu-tRNA(Leu) + 37 Lys-tRNA(Lys) + 22 Met-tRNA(Met) + 49 Phe-tRNA(Phe) + 30 Pro-tRNA(Pro) + 57 Ser-tRNA(Ser) + 48 Thr-tRNA(Thr) + 25 Trp-tRNA(Trp) + 43 Tyr-tRNA(Tyr) + 44 Val-tRNA(Val) → 3042 H+ + 3042 phosphate + 1521 ADP + 1521 GDP + 32 tRNA(Ala) + 26 tRNA(Arg) + 35 tRNA(Asn) + 37 tRNA(Asp) + 13 tRNA(Cys) + 25 tRNA(Gln) + 34 tRNA(Glu) + 46 tRNA(Gly) + 26 tRNA(His) + 53 tRNA(Ile) + 78 tRNA(Leu) + 37 tRNA(Lys) + 22 tRNA(Met) + 49 tRNA(Phe) + 30 tRNA(Pro) + 57 tRNA(Ser) + 48 tRNA(Thr) + 25 tRNA(Trp) + 43 tRNA(Tyr) + 44 tRNA(Val) + YGR199W_peptide in the cytoplasm. r_YGR199W_peptide_translation, no gene assigned.
- 3242 H2O + 1621 ATP + 1621 GTP + 48 Ala-tRNA(Ala) + 35 Arg-tRNA(Arg) + 44 Asn-tRNA(Asn) + 54 Asp-tRNA(Asp) + 12 Cys-tRNA(Cys) + 28 Gln-tRNA(Gln) + 52 Glu-tRNA(Glu) + 23 Gly-tRNA(Gly) + 15 His-tRNA(His) + 59 Ile-tRNA(Ile) + 89 Leu-tRNA(Leu) + 55 Lys-tRNA(Lys) + 18 Met-tRNA(Met) + 29 Phe-tRNA(Phe) + 29 Pro-tRNA(Pro) + 94 Ser-tRNA(Ser) + 40 Thr-tRNA(Thr) + 6 Trp-tRNA(Trp) + 34 Tyr-tRNA(Tyr) + 46 Val-tRNA(Val) → 3242 H+ + 3242 phosphate + 1621 ADP + 1621 GDP + 48 tRNA(Ala) + 35 tRNA(Arg) + 44 tRNA(Asn) + 54 tRNA(Asp) + 12 tRNA(Cys) + 28 tRNA(Gln) + 52 tRNA(Glu) + 23 tRNA(Gly) + 15 tRNA(His) + 59 tRNA(Ile) + 89 tRNA(Leu) + 55 tRNA(Lys) + 18 tRNA(Met) + 29 tRNA(Phe) + 29 tRNA(Pro) + 94 tRNA(Ser) + 40 tRNA(Thr) + 6 tRNA(Trp) + 34 tRNA(Tyr) + 46 tRNA(Val) + YGR261C_peptide in the cytoplasm. r_YGR261C_peptide_translation, no gene assigned.
- 1246 H2O + 623 ATP + 623 GTP + 15 Ala-tRNA(Ala) + 9 Arg-tRNA(Arg) + 17 Asn-tRNA(Asn) + 7 Asp-tRNA(Asp) + 3 Cys-tRNA(Cys) + 11 Gln-tRNA(Gln) + 7 Glu-tRNA(Glu) + 25 Gly-tRNA(Gly) + 2 His-tRNA(His) + 25 Ile-tRNA(Ile) + 34 Leu-tRNA(Leu) + 20 Lys-tRNA(Lys) + 8 Met-tRNA(Met) + 28 Phe-tRNA(Phe) + 7 Pro-tRNA(Pro) + 29 Ser-tRNA(Ser) + 19 Thr-tRNA(Thr) + 5 Trp-tRNA(Trp) + 18 Tyr-tRNA(Tyr) + 22 Val-tRNA(Val) → 1246 H+ + 1246 phosphate + 623 ADP + 623 GDP + 15 tRNA(Ala) + 9 tRNA(Arg) + 17 tRNA(Asn) + 7 tRNA(Asp) + 3 tRNA(Cys) + 11 tRNA(Gln) + 7 tRNA(Glu) + 25 tRNA(Gly) + 2 tRNA(His) + 25 tRNA(Ile) + 34 tRNA(Leu) + 20 tRNA(Lys) + 8 tRNA(Met) + 28 tRNA(Phe) + 7 tRNA(Pro) + 29 tRNA(Ser) + 19 tRNA(Thr) + 5 tRNA(Trp) + 18 tRNA(Tyr) + 22 tRNA(Val) + YGR284C_peptide in the cytoplasm. r_YGR284C_peptide_translation, no gene assigned.
- 1738 H2O + 869 ATP + 869 GTP + 56 Ala-tRNA(Ala) + 26 Arg-tRNA(Arg) + 14 Asn-tRNA(Asn) + 38 Asp-tRNA(Asp) + Cys-tRNA(Cys) + 10 Gln-tRNA(Gln) + 42 Glu-tRNA(Glu) + 13 Gly-tRNA(Gly) + 7 His-tRNA(His) + 14 Ile-tRNA(Ile) + 25 Leu-tRNA(Leu) + 56 Lys-tRNA(Lys) + 4 Met-tRNA(Met) + 22 Phe-tRNA(Phe) + 15 Pro-tRNA(Pro) + 30 Ser-tRNA(Ser) + 22 Thr-tRNA(Thr) + 6 Trp-tRNA(Trp) + 9 Tyr-tRNA(Tyr) + 24 Val-tRNA(Val) → 1738 H+ + 1738 phosphate + 869 ADP + 869 GDP + 56 tRNA(Ala) + 26 tRNA(Arg) + 14 tRNA(Asn) + 38 tRNA(Asp) + tRNA(Cys) + 10 tRNA(Gln) + 42 tRNA(Glu) + 13 tRNA(Gly) + 7 tRNA(His) + 14 tRNA(Ile) + 25 tRNA(Leu) + 56 tRNA(Lys) + 4 tRNA(Met) + 22 tRNA(Phe) + 15 tRNA(Pro) + 30 tRNA(Ser) + 22 tRNA(Thr) + 6 tRNA(Trp) + 9 tRNA(Tyr) + 24 tRNA(Val) + YGR285C_peptide in the cytoplasm. r_YGR285C_peptide_translation, no gene assigned.